Cardiolipin Biosynthesis CL(16:1(9Z)/16:1(9Z)/16:1(9Z)/18:1(9Z)) (SMP0083920, PW084938)

Organism: Caenorhabditis elegans
Category: Metabolic

Summary:
Cardiolipin (CL) is an important component of the inner mitochondrial membrane where it constitutes about 20% of the total lipid composition. It is essential for the optimal function of numerous enzymes that are involved in mitochondrial energy metabolism (Wikipedia). Cardiolipin biosynthesis occurs mainly in the mitochondria, but there also exists an alternative synthesis route for CDP-diacylglycerol that takes place in the endoplasmic reticulum. This second route may supplement this pathway. All membrane-localized enzymes are coloured dark green in the image. First, dihydroxyacetone phosphate (or glycerone phosphate) from glycolysis is used by the cytosolic enzyme glycerol-3-phosphate dehydrogenase [NAD(+)] to synthesize sn-glycerol 3-phosphate. Second, the mitochondrial outer membrane enzyme glycerol-3-phosphate acyltransferase esterifies an acyl-group to the sn-1 position of sn-glycerol 3-phosphate to form 1-acyl-sn-glycerol 3-phosphate (lysophosphatidic acid or LPA). Third, the enzyme 1-acyl-sn-glycerol-3-phosphate acyltransferase converts LPA into phosphatidic acid (PA or 1,2-diacyl-sn-glycerol 3-phosphate) by esterifying an acyl-group to the sn-2 position of the glycerol backbone. PA is then transferred to the inner mitochondrial membrane to continue cardiolipin synthesis. Fourth, magnesium-dependent phosphatidate cytidylyltransferase catalyzes the conversion of PA into CDP-diacylglycerol. Fifth, CDP-diacylglycerol--glycerol-3-phosphate 3-phosphatidyltransferase synthesizes phosphatidylglycerophosphate (PGP). Sixth, phosphatidylglycerophosphatase and protein-tyrosine phosphatase dephosphorylates PGP to form phosphatidylglycerol (PG). Last, cardiolipin synthase catalyzes the synthesis of cardiolipin by transferring a phosphatidyl group from a second CDP-diacylglycerol to PG.

Reactions:
1. NADH + Dihydroxyacetone phosphate + Hydrogen Ion => NAD + Glycerol 3-phosphate; catalyst: Glycerol-3-phosphate dehydrogenase [NAD(+)], cytoplasmic (gpdh-2)
2. Palmitoleyl-CoA + Glycerol 3-phosphate => Coenzyme A + LPA(16:1(9Z)/0:0); catalyst: Probable glycerol-3-phosphate acyltransferase, mitochondrial (acl-6)
3. LPA(16:1(9Z)/0:0) + Palmitoleyl-CoA => Coenzyme A + PA(16:1(9Z)/16:1(9Z)); catalyst: Putative 1-acyl-sn-glycerol-3-phosphate acyltransferase acl-1 (acl-1)
4. Transport: PA(16:1(9Z)/16:1(9Z)) [Mitochondrial Outer Membrane] => PA(16:1(9Z)/16:1(9Z)) [Mitochondrial Inner Membrane]
5. Cytidine triphosphate + PA(16:1(9Z)/16:1(9Z)) => CDP-DG(16:1(9Z)/16:1(9Z)) + Pyrophosphate; catalyst: Phosphatidate cytidylyltransferase (cdgs-1); EC 2.7.7.41
6. CDP-DG(16:1(9Z)/16:1(9Z)) + Glycerol 3-phosphate => Cytidine monophosphate + PGP(16:1(9Z)/16:1(9Z)); catalyst: CDP-diacylglycerol--glycerol-3-phosphate 3-phosphatidyltransferase (pgs-1); EC 2.7.8.5
7. PGP(16:1(9Z)/16:1(9Z)) + Water => PG(16:1(9Z)/16:1(9Z)) + Phosphate; catalyst: Uncharacterized protein (F13D11.3)
8. PG(16:1(9Z)/16:1(9Z)) + CDP-DG(16:1(9Z)/18:1(9Z)) => Cytidine monophosphate + CL(16:1(9Z)/16:1(9Z)/16:1(9Z)/18:1(9Z)); catalyst: Probable cardiolipin synthase (CMP-forming) (crls-1)

Linked pathways:
Glycolysis via Dihydroxyacetone phosphate

Proteins:
Probable glycerol-3-phosphate dehydrogenase 2 (gpdh-2, P34517); Probable cardiolipin synthase (CMP-forming) (crls-1, O01916); Uncharacterized protein (F13D11.3, Q19388); CDP-diacylglycerol--glycerol-3-phosphate 3-phosphatidyltransferase (pgs-1, Q9BL79); Phosphatidate cytidylyltransferase (cdgs-1, P53439); Putative 1-acyl-sn-glycerol-3-phosphate acyltransferase acl-1 (acl-1, Q93841); Probable glycerol-3-phosphate acyltransferase, mitochondrial (acl-6, Q22949)

Metabolites:
CDP-DG(16:1(9Z)/16:1(9Z)); CDP-DG(16:1(9Z)/18:1(9Z)); CL(16:1(9Z)/16:1(9Z)/16:1(9Z)/18:1(9Z)); Coenzyme A; Cytidine monophosphate; Cytidine triphosphate; Dihydroxyacetone phosphate; Glycerol 3-phosphate; Hydrogen Ion; LPA(16:1(9Z)/0:0); NAD; NADH; PA(16:1(9Z)/16:1(9Z)); PG(16:1(9Z)/16:1(9Z)); PGP(16:1(9Z)/16:1(9Z)); Palmitoleyl-CoA; Phosphate; Pyrophosphate; Water